Folate Metabolism in an organism or community that the file does not name
Subsystem of SRR9221912.asm1 (Gibbons-Lab/2021_microbiome_course_data), a genome-scale metabolic model of an organism or community that the file does not name. It holds 15 reactions and 13 genes.
The model file names no subsystems; reactions are grouped by the subsystem or pathway that their identifiers have in BiGG, VMH, KEGG or MetaCyc, so a group may be only a fragment of its pathway.

1. Alkaline phosphatase  Dihydroneopterin, EC 3.1.3.1
   2-Amino-4-hydroxy-6-(erythro-1,2,3-trihydroxypropyl)dihydropteridine triphosphate + 3 H2O -> Dihydroneopterin + 2 H+ + 3 Phosphate  (cytosol)
   Genes: k141_15_73

2. Glycolaldehyde dehydrogenase, EC 1.2.1.21
   Glycolaldehyde + H2O + Nicotinamide adenine dinucleotide -> Glycolate + 2 H+ + Nicotinamide adenine dinucleotide - reduced  (cytosol)
   Genes: k141_12_30

3. 2-amino-4-hydroxy-6-hydroxymethyldihydropteridine diphosphokinase
   2 Amino 4 hydroxy 6 hydroxymethyl 7 8 dihydropteridine + ATP -> 2 Amino 4 hydroxy 6 hydroxymethyl 7 8 dihydropteridine diphosphate + AMP + H+  (cytosol)
   Genes: k141_47_243 or k141_47_244

4. Dihydropteroate synthase, EC 2.5.1.15
   2 Amino 4 hydroxy 6 hydroxymethyl 7 8 dihydropteridine diphosphate + 4-Aminobenzoate -> Dihydropteroate + Diphosphate  (cytosol)
   Genes: k141_47_243

5. 5 formethyltetrahydrofolate cyclo ligase, EC 6.3.3.2
   5-Formyltetrahydrofolate + ATP -> ADP + 5,10-Methenyltetrahydrofolate + Phosphate  (cytosol)
   Genes: k141_47_219

6. Methenyltetrahydrofolate cyclohydrolase, EC 1.5.1.15, 3.5.4.9
   H2O + 5,10-Methenyltetrahydrofolate <-> 10-Formyltetrahydrofolate + H+  (cytosol)
   Genes: k141_13_76 or k141_28_110 or k141_28_111

7. Formyltetrahydrofolate deformylase, EC 3.5.1.10
   10-Formyltetrahydrofolate + H2O -> Formate + H+ + 5,6,7,8-Tetrahydrofolate  (cytosol)
   Genes: k141_48_14

8. Formate-tetrahydrofolate ligase, EC 6.3.4.3
   ATP + Formate + 5,6,7,8-Tetrahydrofolate -> 10-Formyltetrahydrofolate + ADP + Phosphate  (cytosol)
   Genes: k141_28_110 or k141_28_111

9. Glycine Cleavage System, EC 1.4.4.2, 1.8.1.4, 2.1.2.10
   Glycine + Nicotinamide adenine dinucleotide + 5,6,7,8-Tetrahydrofolate -> CO2 + 5,10-Methylenetetrahydrofolate + Nicotinamide adenine dinucleotide - reduced + Ammonium  (cytosol)
   Genes: k141_49_54

10. Methylenetetrahydrofolate dehydrogenase (NADP), EC 1.5.1.5
   5,10-Methylenetetrahydrofolate + Nicotinamide adenine dinucleotide phosphate <-> 5,10-Methenyltetrahydrofolate + Nicotinamide adenine dinucleotide phosphate - reduced  (cytosol)
   Genes: k141_28_110 or k141_28_111

11. Methenyltetrahydrofolate cyclohydrolase, EC 1.5.1.15, 3.5.4.9
   H2O + 5,10-Methenyltetrahydrofolate -> 10-Formyltetrahydrofolate + H+  (cytosol)
   Genes: k141_28_111

12. Tetrahydrofolate aminomethyltransferase, EC 2.1.2.10
   H2O + 5,10-Methenyltetrahydrofolate -> 5-Formyltetrahydrofolate + H+  (cytosol)
   Genes: k141_13_23

13. Methylenetetrahydrofolate dehydrogenase  NAD, EC 1.5.1.15
   5,10-Methylenetetrahydrofolate + Nicotinamide adenine dinucleotide -> 5,10-Methenyltetrahydrofolate + Nicotinamide adenine dinucleotide - reduced  (cytosol)
   Genes: k141_28_111

14. 5,10-methylenetetrahydrofolate reductase (NADH), EC 1.5.1.20
   2 H+ + 5,10-Methylenetetrahydrofolate + Nicotinamide adenine dinucleotide - reduced -> 5-Methyltetrahydrofolate + Nicotinamide adenine dinucleotide  (cytosol)
   Genes: k141_36_14

15. 5 10 methylenetetrahydrofolatereductase  NADPH, EC 1.5.1.20
   2 H+ + 5,10-Methylenetetrahydrofolate + Nicotinamide adenine dinucleotide phosphate - reduced -> 5-Methyltetrahydrofolate + Nicotinamide adenine dinucleotide phosphate  (cytosol)
   Genes: k141_36_12 or k141_36_14